One subsystem of Bacteroides_massiliensis_B846dnLKV334 (opencobra/cobratoolbox), a genome-scale metabolic model of Phocaeicola massiliensis: 5 reactions and 8 genes.

1. 3,4-Dihydroxyphenylethyleneglycol:NAD+ oxidoreductase, EC 1.1.1.1
   H+ + NADH + 3,4-Dihydroxymandelaldehyde <-> NAD+ + 3,4-Dihydroxyphenylethyleneglycol  (cytosol)
   Genes: g.29559.CDS.2285

2. Arogenate dehydrogenase (NAD+)
   NAD+ + L-Arogenate <-> NADH + CO2 + L-tyrosine  (cytosol)
   Genes: 1121098.3.peg.2208

3. tyrosine transaminase, EC 2.6.1.1, 2.6.1.5, 2.6.1.57
   2-Oxoglutarate + L-tyrosine <-> L-glutamate(1-) + 3-(4-hydroxyphenyl)pyruvate  (cytosol)
   Genes: (g.29559.CDS.897 or g.29559.CDS.2770 or g.29559.CDS.701 or g.29559.CDS.1013) or g.29559.CDS.2770 or (unknown gene and g.29559.CDS.2667)

4. prephenate dehydrogenase, EC 1.3.1.12
   NAD+ + Prephenate -> NADH + CO2 + 3-(4-hydroxyphenyl)pyruvate  (cytosol)
   Genes: 1121098.3.peg.2208

5. PrephenateNADP+ oxidoreductase(decarboxylating), EC 1.3.1.13
   NADP+ + Prephenate -> NADPH + CO2 + 3-(4-hydroxyphenyl)pyruvate  (cytosol)
   Genes: g.29559.CDS.2055

Genes: g.29559.CDS.2285, 1121098.3.peg.2208, g.29559.CDS.2055, g.29559.CDS.897, g.29559.CDS.2770, g.29559.CDS.701, g.29559.CDS.1013, g.29559.CDS.2667

Subsystem: Tyrosine metabolism